glycerol degradation I in an organism or community that the file does not name
Subsystem of filtered-Reactions.tbl (DriesClose/Validation-PaRMMoSaHN), a genome-scale metabolic model of an organism or community that the file does not name. It holds 8 reactions and 4 genes.

- ATP + Glycerol => H+ + ADP + Glycerol-3-phosphate in the cytosol. ATP:glycerol 3-phosphotransferase (EC 2.7.1.30), encoded by MAHDIM_07120 or MAHDIM_08205 or MAHDIM_12415. KEGG R00847; MetaNetX MNXR100348.
- Glycerol-3-phosphate + Menaquinone 7 => Glycerone-phosphate + mql7 in the cytosol. glycerol-3-phosphate dehydrogenase (menaquinone 7) (EC 1.1.5.3), encoded by MAHDIM_07115.
- Glycerol-3-phosphate + Ubiquinone-8 => Glycerone-phosphate + Ubiquinol-8 in the cytosol. sn-glycerol 3-phosphate:ubiquinone-8 oxidoreductase (EC 1.1.5.3), encoded by MAHDIM_07115.
- Glycerol-3-phosphate + Menaquinone 8 => Glycerone-phosphate + Menaquinol 8 in the cytosol. glycerol-3-phosphate dehydrogenase (menaquinone-8) (EC 1.1.5.3), encoded by MAHDIM_07115.
- Glycerol-3-phosphate + 2-Demethylmenaquinone 8 => Glycerone-phosphate + 2-Demethylmenaquinol 8 in the cytosol. anaerobic glycerol-3-phosphate dehydrogenase (EC 1.1.5.3), encoded by MAHDIM_07115.
- Glycerol-3-phosphate + methylmenaquinone 7 => Glycerone-phosphate + methymenaquinol 7 in the cytosol. glycerol-3-phosphate dehydrogenase (methylmenaquinone 7) (EC 1.1.5.3), encoded by MAHDIM_07115.
- Glycerol-3-phosphate + Q => Glycerone-phosphate + QH2 in the cytosol. sn-glycerol 3-phosphate:ubiquinone oxidoreductase (EC 1.1.5.3), encoded by MAHDIM_07115.
- Glycerol-3-phosphate + Chinone => Glycerone-phosphate + Quinol in the cytosol. sn-glycerol 3-phosphate:quinone oxidoreductase (EC 1.1.5.3), encoded by MAHDIM_07115.

Genes: MAHDIM_07120, MAHDIM_08205, MAHDIM_12415, MAHDIM_07115